Biosynthesis of ansamycins in Streptococcus pneumoniae SPNA45
Subsystem of Path2Models BMID000000142491, a genome-scale metabolic model of Streptococcus pneumoniae SPNA45. It holds 1 reaction and 3 genes.
The model assigns no subsystems; reactions are grouped by the KEGG pathway of their KEGG reaction, so a group may be only a fragment of its pathway. Arrows are two-way because the pipeline did not curate directions.

reaction | equation | compartment | EC | gene rule | PMID
sedoheptulose-7-phosphate:D-glyceraldehyde-3-phosphate glycolaldehydetransferase | sedoheptulose 7-phosphate(2-) + 1-deoxy-1-imino-D-erythrose 4-phosphate <=> 3-amino-3-deoxy-D-fructose 6-phosphate + D-ribose 5-phosphate | intracellular | 2.2.1.-, 2.2.1.1 | SPNA45_00080 or SPNA45_00081 or SPNA45_00191 | -

Genes: SPNA45_00080, SPNA45_00081, SPNA45_00191